Path2Models BMID000000142176: Glucosinolate biosynthesis
Organism: Gardnerella vaginalis (strain HMP9231)
3 reactions and 2 genes.
The model assigns no subsystems; reactions are grouped by the KEGG pathway of their KEGG reaction, so a group may be only a fragment of its pathway. Arrows are two-way because the pipeline did not curate directions.

1. L-Valine:2-oxoglutarate aminotransferase, EC 2.6.1.42, 2.6.1.6
   3-methyl-2-oxobutanoate + L-glutamate ⇌ L-valine zwitterion + 2-oxoglutarate  (intracellular)
   Genes: HMPREF9231_0841 or HMPREF9231_0108

2. L-Isoleucine:2-oxoglutarate aminotransferase, EC 2.6.1.42, 2.6.1.67
   2-oxoglutarate + L-isoleucine zwitterion ⇌ (S)-3-methyl-2-oxovalerate + L-glutamate  (intracellular)
   Genes: HMPREF9231_0841

3. L-Leucine:2-oxoglutarate aminotransferase, EC 2.6.1.42, 2.6.1.6, 2.6.1.67
   4-methyl-2-oxopentanoate + L-glutamate ⇌ L-leucine zwitterion + 2-oxoglutarate  (intracellular)
   Genes: HMPREF9231_0841